One subsystem of Rhizobium leguminosarum 3841 bacteroid (CarolinSchulte/bacteroid-metabolism), a genome-scale metabolic model of Rhizobium leguminosarum: 5 reactions and 4 genes.

1. phosphoribosylaminoimidazolecarboxamide formyltransferase, EC 2.1.2.3
   10-Formyltetrahydrofolate + AICAR <-> Tetrahydrofolate + FAICAR  (cytosol_0)
   Genes: RL_RS24295
   KEGG R04560
   Note: Insertions in purH cause growth defects on minimal media according to Wheatley et al. 2017

2. IMP cyclohydrolase, EC 3.5.4.10
   H2O + IMP <-> FAICAR  (cytosol_0)
   Genes: RL_RS24295
   KEGG R01127
   Note: Insertions in purH cause growth defects on minimal media according to Wheatley et al. 2017

3. adenylosuccinate synthetase, EC 6.3.4.4
   ATP + L-Aspartate + IMP -> ADP + Phosphate + 2 H+ + Adenylosuccinate  (cytosol_0)
   Genes: RL_RS19430
   KEGG R01135
   Note: PurA detected in bacteroid proteome; insertions cause growth defects on minimal media according to Wheatley et al. 2017

4. adenylosuccinate lyase, EC 4.3.2.2
   Adenylosuccinate <-> AMP + Fumarate  (cytosol_0)
   Genes: RL_RS13410
   KEGG R01083
   Note: PurB detected in bacteroid proteome; gene essential for growth on minimal media according to Wheatley et al. 2017

5. adenylate kinase: AMP, EC 2.7.4.3
   ATP + AMP <-> 2 ADP  (cytosol_0)
   Genes: RL_RS09350
   KEGG R00127
   Note: Adk1 detected in bacteroid proteome; gene essential for growth on minimal media according to Wheatley et al. 2017

Subsystem: Purine metabolism